Organism: Yersinia frederiksenii
Category: Metabolite Pathway / Metabolic
Propagated by homology from SMP0653487

## Description
The metabolism of 1-Acyl-sn-glycero-3-phosphoethanolamine compounds represents a tightly coordinated sequence of biosynthetic and degradative processes that connect lipid metabolism with central carbon pathways such as glycolysis. The pathway typically begins with the formation of glycerol 3-phosphate, generated through the NADPH-dependent reduction of dihydroxyacetone phosphate (DHAP) by glycerol-3-phosphate dehydrogenase, linking the lipid pathway to glycolytic intermediates. This glycerol 3-phosphate then serves as a foundational scaffold for phospholipid biosynthesis. In the first acylation step, glycerol-3-phosphate acyltransferase transfers an acyl group from a corresponding acyl-CoA (such as lauroyl-, myristoyl-, or palmitoyl-CoA) to the sn-1 position, producing a lysophosphatidic acid (LysoPA) species. A second acyl chain, typically unsaturated, is added at the sn-2 position by 1-acylglycerol-3-phosphate O-acyltransferase, forming a fully acylated phosphatidic acid (PA). This PA is then activated by CDP-diglyceride synthetase using cytidine triphosphate (CTP) to yield CDP-diacylglycerol (CDP-DG), a key intermediate in the biosynthesis of phospholipids. Through the action of phosphatidylserine synthase, L-serine is incorporated to form phosphatidylserine (PS), which is subsequently decarboxylated by phosphatidylserine decarboxylase to produce phosphatidylethanolamine (PE). This PE can then undergo N-acylation of its ethanolamine headgroup, catalyzed by phospholipase A1, which transfers an additional acyl group (often saturated) from an acyl-CoA to form 1-Acyl-sn-glycero-3-phosphoethanolamine (N-acyl-PE). At this point, the N-acyl-PE molecule may function as a membrane-associated signaling or structural lipid. However, it can also be routed back into central metabolism. Glycerophosphoryl diester phosphodiesterase hydrolyzes the compound to yield 1-acyl-sn-glycerol 3-phosphate, ethanolamine, and a proton. The liberated ethanolamine is further catabolized by ethanolamine ammonia-lyase, which converts it into acetaldehyde and ammonia. Acetaldehyde is then oxidized by acetaldehyde dehydrogenase in the presence of NAD⁺ and Coenzyme A to form acetyl-CoA, a core metabolic intermediate that feeds directly into the TCA cycle or glycolysis via the acetyl-CoA.

Pathway: 1-Acyl-sn-glycero-3-phosphoethanolamine (N-C16:0) metabolism (SMP0699036)